Megasphaera_sp__UPII_135-E_SEED_model (LuisSoares/MMinte): Valine, leucine and isoleucine degradation
Organism: Megasphaera sp. UPII 135-E
9 reactions and 2 genes.
The model file names no subsystems; reactions are grouped by the subsystem or pathway that their identifiers have in BiGG, VMH, KEGG or MetaCyc, so a group may be only a fragment of its pathway.

1. L-leucine:NAD+ oxidoreductase(deaminating) (rxn00804_c0), EC 1.4.1.9
   H2O + L-Leucine + NAD -> H+ + NADH + 4MOP + NH3  (cytosol_0)
   Genes: unknown gene

2. rxn07432 (rxn07432_c0), EC 1.2.4.4
   TPP + H+ + 4MOP -> CO2 + 3-Methyl-1-hydroxybutyl-TPP  (cytosol_0)
   Genes: RefSeq.1000569.4.NZ_AFUG01000036.CDS.50709.54242.rev or RefSeq.1000569.4.NZ_AFUG01000009.CDS.11077.14592.rev

3. rxn07433 (rxn07433_c0), EC 1.2.4.4
   Lipoamide + 3-Methyl-1-hydroxybutyl-TPP <-> TPP + S-(3-Methylbutanoyl)-dihydrolipoamide-E  (cytosol_0)
   Genes: RefSeq.1000569.4.NZ_AFUG01000036.CDS.50709.54242.rev or RefSeq.1000569.4.NZ_AFUG01000009.CDS.11077.14592.rev

4. rxn07431 (rxn07431_c0), EC 1.2.4.4
   Lipoamide + 2-Methyl-1-hydroxypropyl-TPP <-> TPP + S-(2-Methylpropionyl)-dihydrolipoamide  (cytosol_0)
   Genes: RefSeq.1000569.4.NZ_AFUG01000036.CDS.50709.54242.rev or RefSeq.1000569.4.NZ_AFUG01000009.CDS.11077.14592.rev

5. rxn07434 (rxn07434_c0), EC 1.2.4.4
   TPP + H+ + 3MOP -> CO2 + 2-Methyl-1-hydroxybutyl-TPP  (cytosol_0)
   Genes: RefSeq.1000569.4.NZ_AFUG01000036.CDS.50709.54242.rev or RefSeq.1000569.4.NZ_AFUG01000009.CDS.11077.14592.rev

6. rxn07435 (rxn07435_c0), EC 1.2.4.4
   Lipoamide + 2-Methyl-1-hydroxybutyl-TPP <-> TPP + S-(2-Methylbutanoyl)-dihydrolipoamide-E  (cytosol_0)
   Genes: RefSeq.1000569.4.NZ_AFUG01000036.CDS.50709.54242.rev or RefSeq.1000569.4.NZ_AFUG01000009.CDS.11077.14592.rev

7. rxn07430 (rxn07430_c0), EC 1.2.4.4
   TPP + H+ + 3-Methyl-2-oxobutanoate -> CO2 + 2-Methyl-1-hydroxypropyl-TPP  (cytosol_0)
   Genes: RefSeq.1000569.4.NZ_AFUG01000036.CDS.50709.54242.rev or RefSeq.1000569.4.NZ_AFUG01000009.CDS.11077.14592.rev

8. S 2 methylbutanoyl CoA enzyme N6 dihydrolipoyllysine S 2 methylbutanoyltransferase (rxn06335_c0), EC 2.3.1.168
   S-(2-Methylbutanoyl)-dihydrolipoamide-E + CoA -> 2-Methylbutyryl-CoA + Dihydrolipoamide  (cytosol_0)
   Genes: unknown gene

9. 3 methylbutanoyl CoA enzyme N6 dihydrolipoyllysine S 3 methylbutanoyltransferase (rxn06586_c0), EC 2.3.1.168
   S-(3-Methylbutanoyl)-dihydrolipoamide-E + CoA -> Dihydrolipoamide + Isovaleryl-CoA  (cytosol_0)
   Genes: unknown gene

Genes: RefSeq.1000569.4.NZ_AFUG01000036.CDS.50709.54242.rev, RefSeq.1000569.4.NZ_AFUG01000009.CDS.11077.14592.rev